One subsystem of AGORA2 Enterococcus faecalis TX0635 WH245, a genome-scale metabolic model of Enterococcus faecalis TX0635 WH245, version 2.01: 10 reactions and 8 genes.

reaction | equation | compartment | EC | gene rule | PMID
D-Fructose 1-Phosphate D-Glyceraldehyde-3-Phosphate-Lyase | D-Fructose 1-phosphate <=> Dihydroxyacetone phosphate + D-Glyceraldehyde | cytosol | 4.1.2.13 | UMA_RS12005 | -
Rhamnulose-1-phosphate aldolase | L-Rhamnulose 1-phosphate <=> Dihydroxyacetone phosphate + (S)-lactaldehyde | cytosol | 4.1.2.19 | UMA_RS08820 | -
Hexokinase (D-Mannose:ATP) | ATP + D-Mannose => ADP + proton + D-Mannose 6-phosphate | cytosol | 2.7.1.1, 2.7.1.7 | - | -
Mannose-6-Phosphate Isomerase | D-Mannose 6-phosphate <=> D-Fructose 6-phosphate | cytosol | 5.3.1.8 | UMA_RS18080 | -
mannitol-1-phosphate 5-dehydrogenase | D-Mannitol 1-phosphate + Nicotinamide adenine dinucleotide <=> D-Fructose 6-phosphate + proton + Nicotinamide adenine dinucleotide - reduced | cytosol | 1.1.1.17 | UMA_RS08710 | -
sorbitol-6-phosphate dehydrogenase | Nicotinamide adenine dinucleotide + D-Sorbitol 6-phosphate <=> D-Fructose 6-phosphate + proton + Nicotinamide adenine dinucleotide - reduced | cytosol | 1.1.1.140 | UMA_RS06400 | -
Phosphomannomutase | D-Mannose 1-phosphate <=> D-Mannose 6-phosphate | cytosol | 5.4.2.8 | UMA_RS17460 | -
Hexokinase (D-Fructose:ATP) | ATP + D-Fructose => ADP + D-Fructose 6-phosphate + proton | cytosol | 2.7.1.1, 2.7.1.4 | - | -
L-rhamnose isomerase | L-Rhamnose <=> L-Rhamnulose | cytosol | 5.3.1.14 | UMA_RS08815 | -
rhamnulokinase | ATP + L-Rhamnulose => ADP + proton + L-Rhamnulose 1-phosphate | cytosol | 2.7.1.5 | UMA_RS08810 | -

Genes: UMA_RS12005, UMA_RS08710, UMA_RS18080, UMA_RS17460, UMA_RS08815, UMA_RS08810, UMA_RS08820, UMA_RS06400

Subsystem: Fructose and mannose metabolism